seed:De Novo Pyrimidine Synthesis/Glutamine to CarbamoylP in Escherichia coli K-12
Subsystem of Escherichia coli str. K-12 substr. MG1655 (brsynth/rpExtractSink), a genome-scale metabolic model of Escherichia coli K-12. It holds 6 reactions and 8 genes.
The model file names no subsystems; reactions are grouped by the subsystem or pathway that their identifiers have in BiGG, VMH, KEGG or MetaCyc, so a group may be only a fragment of its pathway.

reaction | equation | compartment | EC | gene rule | PMID
R1C260C6A | diphosphate + orotidine 5'-phosphate(3-) <=> orotate + 5-phospho-alpha-D-ribose 1-diphosphate | cytoplasm | 2.4.2.10 | PYRE_ECOLI | -
RE96CC037 | uracil + 5-phospho-alpha-D-ribose 1-diphosphate => diphosphate + UMP | cytoplasm | 2.4.2.9 | UPP_ECOLI | -
R717C6589 | H(+) + orotidine 5'-phosphate(3-) => CO2 + UMP | cytoplasm | 4.1.1.23 | PYRF_ECOLI | -
R7386BAB0 | H2O + 2 ATP + L-glutamine + hydrogencarbonate => 2 H(+) + carbamoyl phosphate + 2 ADP + L-glutamate + phosphate | cytoplasm | 6.3.5.5 | CARA_ECOLI and CARB_ECOLI | -
R8B72B85E | carbamoyl phosphate + L-aspartate => H(+) + N-carbamoyl-L-aspartate(2-) + phosphate | cytoplasm | 2.1.3.2 | PYRB_ECOLI and PYRI_ECOLI | -
R34D3BC42 | H(+) + N-carbamoyl-L-aspartate(2-) <=> H2O + (S)-dihydroorotate | cytoplasm | 3.5.2.3 | PYRC_ECOLI | -